Oxidative Phosphorylation in an organism or community that the file does not name
Subsystem of P3_E8 (Mvgnu/glyclact), a genome-scale metabolic model of an organism or community that the file does not name. It holds 42 reactions and 74 genes.
The model file names no subsystems; reactions are grouped by the subsystem or pathway that their identifiers have in BiGG, VMH, KEGG or MetaCyc, so a group may be only a fragment of its pathway.

1. ATP synthase (four protons for one ATP) (periplasm), EC 3.6.3.14
   ADP [cytosol] + 4 H+ [periplasm] + Phosphate [cytosol] <=> ATP [cytosol] + H2O [cytosol] + 3 H+ [cytosol]
   Genes: (PINHENFL_02307 and PINHENFL_02308 and PINHENFL_02309 and PINHENFL_02310 and PINHENFL_02311 and PINHENFL_02312 and PINHENFL_02313 and PINHENFL_02314) or (PINHENFL_02307 and PINHENFL_02308 and PINHENFL_02309 and PINHENFL_02310 and PINHENFL_02311 and PINHENFL_02312 and PINHENFL_02313 and PINHENFL_02314 and PINHENFL_02315)
   MetaNetX MNXR96136

2. Calcium transport via ABC system, EC 3.6.3.8
   ATP [cytosol] + Calcium [extracellular space] + H2O [cytosol] => ADP [cytosol] + Calcium [cytosol] + H+ [cytosol] + Phosphate [cytosol]
   Genes: PINHENFL_03972
   Rhea 18105, 18106; MetaNetX MNXR96434

3. Cytochrome oxidase bd (ubiquinol-8: 2 protons)
   2 H+ [cytosol] + 0.5 O2 [cytosol] + Ubiquinol-8 [cytosol] => H2O [cytosol] + 2 H+ [extracellular space] + Ubiquinone-8 [cytosol]
   Genes: PINHENFL_00041 and PINHENFL_00042
   MetaNetX MNXR97031

4. Cytochrome oxidase bd (ubiquinol-8: 2 protons) (periplasm)
   2 H+ [cytosol] + 0.5 O2 [cytosol] + Ubiquinol-8 [cytosol] => H2O [cytosol] + 2 H+ [periplasm] + Ubiquinone-8 [cytosol]
   Genes: (PINHENFL_02813 and PINHENFL_02814) or (PINHENFL_04801 and PINHENFL_04802) or (PINHENFL_04801 and PINHENFL_04802 and PINHENFL_04803)
   MetaNetX MNXR97031

5. Cytochrome oxidase bo3 (ubiquinol-8: 4 protons) (periplasm)
   4 H+ [cytosol] + 0.5 O2 [cytosol] + Ubiquinol-8 [cytosol] => H2O [cytosol] + 4 H+ [periplasm] + Ubiquinone-8 [cytosol]
   Genes: (PINHENFL_02686 and PINHENFL_02687 and PINHENFL_02688) or (PINHENFL_02686 and PINHENFL_02687 and PINHENFL_02688 and PINHENFL_02689)
   MetaNetX MNXR97036

6. Cytochrome c oxidase aa3  2 protons1 electron    periplasm
   2 Ferrocytochrome c C42H53FeN8O6S2 [cytosol] + 2 H+ [cytosol] + 0.5 O2 [cytosol] => 2 Ferricytochrome c C42H52FeN8O6S2 [cytosol] + H2O [cytosol] + 2 H+ [periplasm]

7. Formate dehydrogenase (quinone-8) (periplasm)
   Formate [periplasm] + 2 H+ [cytosol] + Ubiquinone-8 [cytosol] => CO2 [periplasm] + H+ [periplasm] + Ubiquinol-8 [cytosol]
   Genes: PINHENFL_02209 or PINHENFL_02211 or (PINHENFL_02212 and PINHENFL_02213) or (PINHENFL_02209 and PINHENFL_02212 and PINHENFL_02213) or (PINHENFL_02211 and PINHENFL_02212 and PINHENFL_02213)
   Rhea 29075, 29076; MetaNetX MNXR99478

8. Formate dehydrogenase (quinone-8) (periplasm), EC 1.2.2.1
   Formate [periplasm] + 2 H+ [cytosol] + Ubiquinone-8 [cytosol] => CO2 [cytosol] + H+ [periplasm] + Ubiquinol-8 [cytosol]
   Genes: PINHENFL_02211 and PINHENFL_02212 and PINHENFL_02213
   MetaNetX MNXR99479

9. Glycerol-3-phosphate dehydrogenase (ubiquinone-8)
   Glycerol 3-phosphate + Ubiquinone-8 => Dihydroxyacetone phosphate + Ubiquinol-8  (cytosol)
   Genes: PINHENFL_01324 or PINHENFL_03872
   Rhea 28751, 28752; MetaNetX MNXR99880

10. Glucose dehydrogenase (ubiquinone-8 as acceptor) (periplasm)
   D-Glucose [periplasm] + H2O [periplasm] + Ubiquinone-8 [cytosol] => D-Gluconate [periplasm] + H+ [periplasm] + Ubiquinol-8 [cytosol]
   Genes: PINHENFL_00803 or PINHENFL_01242 or PINHENFL_01649
   MetaNetX MNXR100177

11. D-lactate dehydrogenase
   D-Lactate + Ubiquinone-8 => Pyruvate + Ubiquinol-8  (cytosol)
   Genes: PINHENFL_00726
   Rhea 29079, 29080; MetaNetX MNXR101039

12. Pyruvate oxidase
   H2O + Pyruvate + Ubiquinone-8 => Acetate + CO2 + Ubiquinol-8  (cytosol)
   Genes: PINHENFL_00831
   Rhea 29167, 29168; MetaNetX MNXR103067

13. L-Lactate dehydrogenase (ubiquinone), EC 1.1.2.3
   L-Lactate + Ubiquinone-8 => Pyruvate + Ubiquinol-8  (cytosol)
   Genes: PINHENFL_00072 or PINHENFL_02614
   MetaNetX MNXR101273

14. NADH dehydrogenase (ubiquinone-8 & 3 protons) (periplasm), EC 1.6.5.3
   4 H+ [cytosol] + NADH [cytosol] + Ubiquinone-8 [cytosol] => 3 H+ [periplasm] + NAD+ [cytosol] + Ubiquinol-8 [cytosol]
   Genes: (PINHENFL_01978 and PINHENFL_01979 and PINHENFL_01980 and PINHENFL_01981 and PINHENFL_01982 and PINHENFL_01983 and PINHENFL_01985 and PINHENFL_01986 and PINHENFL_01987 and PINHENFL_01988 and PINHENFL_01989) or (PINHENFL_01977 and PINHENFL_01978 and PINHENFL_01979 and PINHENFL_01980 and PINHENFL_01981 and PINHENFL_01982 and PINHENFL_01983 and PINHENFL_01984 and PINHENFL_01985 and PINHENFL_01986 and PINHENFL_01987 and PINHENFL_01988) or (PINHENFL_01978 and PINHENFL_01979 and PINHENFL_01980 and PINHENFL_01981 and PINHENFL_01982 and PINHENFL_01983 and PINHENFL_01984 and PINHENFL_01985 and PINHENFL_01986 and PINHENFL_01987 and PINHENFL_01988 and PINHENFL_01989) or (PINHENFL_01977 and PINHENFL_01978 and PINHENFL_01979 and PINHENFL_01980 and PINHENFL_01981 and PINHENFL_01982 and PINHENFL_01983 and PINHENFL_01984 and PINHENFL_01985 and PINHENFL_01986 and PINHENFL_01987 and PINHENFL_01988 and PINHENFL_01989)
   MetaNetX MNXR101864

15. NADH dehydrogenase (ubiquinone-8 )
   H+ + NADH + Ubiquinone-8 => NAD+ + Ubiquinol-8  (cytosol)
   Genes: PINHENFL_00917 or PINHENFL_01032 or PINHENFL_01257 or PINHENFL_03814
   Rhea 29107, 29108; MetaNetX MNXR101872

16. NADPH Quinone Reductase (Ubiquinone-8)
   H+ + NADPH + Ubiquinone-8 => NADP+ + Ubiquinol-8  (cytosol)
   Genes: PINHENFL_01257 or PINHENFL_01707 or PINHENFL_04194
   Rhea 29111, 29112; MetaNetX MNXR101891

17. NAD transhydrogenase, EC 1.6.1.1, 1.6.1.2, 1.6.1.3
   NAD+ + NADPH => NADH + NADP+  (cytosol)
   Genes: PINHENFL_03445 or (PINHENFL_01395 and PINHENFL_01396)
   Rhea 11692, 11693; KEGG R00112; MetaNetX MNXR101898

18. Polyphosphate kinase
   ATP + Phosphate => ADP + Diphosphate  (cytosol)
   Genes: PINHENFL_00715 or PINHENFL_04713

19. Polyphosphate kinase
   ATP + Diphosphate => ADP + Inorganic triphosphate  (cytosol)
   Genes: PINHENFL_00715 or PINHENFL_04713

20. Quinol monooxygenase (Ubiquinol-8)
   2 O2 + Ubiquinol-8 => 2 H+ + 2 Superoxide anion + Ubiquinone-8  (cytosol)
   Genes: PINHENFL_04193
   Rhea 29175, 29176; MetaNetX MNXR103392

21. Succinate dehydrogenase (irreversible)
   Ubiquinone-8 + Succinate => Fumarate + Ubiquinol-8  (cytosol)
   Genes: (PINHENFL_04794 and PINHENFL_04795 and PINHENFL_04796) or (PINHENFL_04793 and PINHENFL_04794 and PINHENFL_04795 and PINHENFL_04796)
   Rhea 29187, 29188; MetaNetX MNXR99641

22. Tetrathionate Dehydrogenase ubiquinone 8  periplasm
   Ubiquinol-8 [cytosol] + Tetrathionate [periplasm] => 2 H+ [periplasm] + Ubiquinone-8 [cytosol] + 2 Thiosulfate [periplasm]
   MetaNetX MNXR104781

23. Thiosulfate Dehydrogenase menaquinone 8  periplasm
   2 H+ [periplasm] + Menaquinol 8 [cytosol] + Thiosulfate [periplasm] => Hydrogen sulfide [periplasm] + 2 H+ [cytosol] + Menaquinone 8 [cytosol] + Sulfite [periplasm]
   MetaNetX MNXR104960

24. Formate Dehydrogenase (menaquinone-8) (periplasm)
   Formate [periplasm] + 2 H+ [cytosol] + Menaquinone 8 [cytosol] => CO2 [periplasm] + H+ [periplasm] + Menaquinol 8 [cytosol]
   Genes: PINHENFL_02209 or PINHENFL_02211 or (PINHENFL_02212 and PINHENFL_02213) or (PINHENFL_02209 and PINHENFL_02212 and PINHENFL_02213) or (PINHENFL_02211 and PINHENFL_02212 and PINHENFL_02213)
   MetaNetX MNXR99480

25. Cytochrome oxidase bd (menaquinol-8: 2 protons) (periplasm)
   2 H+ [cytosol] + Menaquinol 8 [cytosol] + 0.5 O2 [cytosol] => H2O [cytosol] + 2 H+ [periplasm] + Menaquinone 8 [cytosol]
   Genes: (PINHENFL_00039 and PINHENFL_00040) or (PINHENFL_04801 and PINHENFL_04802)
   MetaNetX MNXR97032

26. Formate Dehydrogenase (menaquinone-8) (periplasm), EC 1.2.2.1
   Formate [periplasm] + 2 H+ [cytosol] + Menaquinone 8 [cytosol] => CO2 [cytosol] + H+ [periplasm] + Menaquinol 8 [cytosol]
   Genes: PINHENFL_02211 and PINHENFL_02212 and PINHENFL_02213
   MetaNetX MNXR99481

27. Nitrate reductase (Menaquinol-8)
   2 H+ [cytosol] + Menaquinol 8 [cytosol] + Nitrate [cytosol] => H2O [cytosol] + 2 H+ [extracellular space] + Menaquinone 8 [cytosol] + Nitrite [cytosol]
   Genes: PINHENFL_03030
   Rhea 29139, 29140; MetaNetX MNXR101988

28. Glycerol-3-phosphate dehydrogenase (menaquinone-8)
   Glycerol 3-phosphate + Menaquinone 8 => Dihydroxyacetone phosphate + Menaquinol 8  (cytosol)
   Genes: PINHENFL_01324
   Rhea 29223, 29224; MetaNetX MNXR99881

29. Quinol monooxygenase (menaquinol 8)
   Menaquinol 8 + 2 O2 => 2 H+ + Menaquinone 8 + 2 Superoxide anion  (cytosol)
   Genes: PINHENFL_04193
   Rhea 29183, 29184; MetaNetX MNXR103393

30. L-Lactate dehydrogenase (menaquinone), EC 1.1.2.3
   L-Lactate + Menaquinone 8 => Menaquinol 8 + Pyruvate  (cytosol)
   Genes: PINHENFL_00072 or PINHENFL_02614
   MetaNetX MNXR101275

31. Trithionate Reductase
   Menaquinol 8 [cytosol] + Trithionate [periplasm] => 4 H+ [cytosol] + Menaquinone 8 [cytosol] + Sulfite [periplasm] + Thiosulfate [periplasm]
   MetaNetX MNXR104973

32. NADH dehydrogenase (menaquinone-8 & 0 protons)
   H+ + Menaquinone 8 + NADH => Menaquinol 8 + NAD+  (cytosol)
   Genes: PINHENFL_00917 or PINHENFL_01032 or PINHENFL_03814
   Rhea 29243, 29244; MetaNetX MNXR101863

33. NADH dehydrogenase (menaquinone-8 & 3 protons) (periplasm), EC 1.6.5.3
   4 H+ [cytosol] + Menaquinone 8 [cytosol] + NADH [cytosol] => 3 H+ [periplasm] + Menaquinol 8 [cytosol] + NAD+ [cytosol]
   Genes: (PINHENFL_01978 and PINHENFL_01979 and PINHENFL_01980 and PINHENFL_01981 and PINHENFL_01982 and PINHENFL_01983 and PINHENFL_01985 and PINHENFL_01986 and PINHENFL_01987 and PINHENFL_01988 and PINHENFL_01989) or (PINHENFL_01977 and PINHENFL_01978 and PINHENFL_01979 and PINHENFL_01980 and PINHENFL_01981 and PINHENFL_01982 and PINHENFL_01983 and PINHENFL_01984 and PINHENFL_01985 and PINHENFL_01986 and PINHENFL_01987 and PINHENFL_01988) or (PINHENFL_01978 and PINHENFL_01979 and PINHENFL_01980 and PINHENFL_01981 and PINHENFL_01982 and PINHENFL_01983 and PINHENFL_01984 and PINHENFL_01985 and PINHENFL_01986 and PINHENFL_01987 and PINHENFL_01988 and PINHENFL_01989) or (PINHENFL_01977 and PINHENFL_01978 and PINHENFL_01979 and PINHENFL_01980 and PINHENFL_01981 and PINHENFL_01982 and PINHENFL_01983 and PINHENFL_01984 and PINHENFL_01985 and PINHENFL_01986 and PINHENFL_01987 and PINHENFL_01988 and PINHENFL_01989)
   MetaNetX MNXR101865

34. NADPH Quinone Reductase (Menaquinone-8)
   H+ + Menaquinone 8 + NADPH => Menaquinol 8 + NADP+  (cytosol)
   Genes: PINHENFL_04194
   Rhea 29115, 29116; MetaNetX MNXR101892

35. Nitrite Reductase (NADH), EC 1.7.1.15, 1.7.1.4
   5 H+ + 3 NADH + Nitrite => 2 H2O + 3 NAD+ + Ammonium  (cytosol)
   Genes: PINHENFL_03031 or (PINHENFL_03835 and PINHENFL_03836)
   Rhea 24628, 24629; KEGG R00787; MetaNetX MNXR102062

36. NAD(P) transhydrogenase (periplasm), EC 1.6.1.1
   2 H+ [periplasm] + NADH [cytosol] + NADP+ [cytosol] => 2 H+ [cytosol] + NAD+ [cytosol] + NADPH [cytosol]
   Genes: PINHENFL_01395 and PINHENFL_01396
   MetaNetX MNXR104805

37. Thioredoxin reductase (NADPH), EC 1.6.4.5, 1.8.1.9
   H+ + NADPH + Oxidized thioredoxin => NADP+ + Reduced thioredoxin  (cytosol)
   Genes: PINHENFL_01214 or PINHENFL_03188 or PINHENFL_03933 or (PINHENFL_00841 and PINHENFL_02144) or (PINHENFL_00841 and PINHENFL_03188)
   KEGG R02016; MetaNetX MNXR104766

38. Dimethyl sulfoxide reductase (Demethylmenaquinol 8) (periplasm)
   2-Demethylmenaquinol 8 [cytosol] + Dimethyl sulfoxide [periplasm] => 2-Demethylmenaquinone 8 [cytosol] + Dimethyl sulfide [periplasm] + H2O [periplasm]
   MetaNetX MNXR97532

39. NADH dehydrogenase (demethylmenaquinone-8 & 3 protons) (periplasm), EC 1.6.5.3
   2-Demethylmenaquinone 8 [cytosol] + 4 H+ [cytosol] + NADH [cytosol] => 2-Demethylmenaquinol 8 [cytosol] + 3 H+ [periplasm] + NAD+ [cytosol]
   Genes: (PINHENFL_01978 and PINHENFL_01979 and PINHENFL_01980 and PINHENFL_01981 and PINHENFL_01982 and PINHENFL_01983 and PINHENFL_01985 and PINHENFL_01986 and PINHENFL_01987 and PINHENFL_01988 and PINHENFL_01989) or (PINHENFL_01977 and PINHENFL_01978 and PINHENFL_01979 and PINHENFL_01980 and PINHENFL_01981 and PINHENFL_01982 and PINHENFL_01983 and PINHENFL_01984 and PINHENFL_01985 and PINHENFL_01986 and PINHENFL_01987 and PINHENFL_01988) or (PINHENFL_01978 and PINHENFL_01979 and PINHENFL_01980 and PINHENFL_01981 and PINHENFL_01982 and PINHENFL_01983 and PINHENFL_01984 and PINHENFL_01985 and PINHENFL_01986 and PINHENFL_01987 and PINHENFL_01988 and PINHENFL_01989) or (PINHENFL_01977 and PINHENFL_01978 and PINHENFL_01979 and PINHENFL_01980 and PINHENFL_01981 and PINHENFL_01982 and PINHENFL_01983 and PINHENFL_01984 and PINHENFL_01985 and PINHENFL_01986 and PINHENFL_01987 and PINHENFL_01988 and PINHENFL_01989)
   MetaNetX MNXR101866

40. Trimethylamine N-oxide reductase (demethylmenaquinol 8) (periplasm)
   2-Demethylmenaquinol 8 [cytosol] + H+ [periplasm] + Trimethylamine N-oxide [periplasm] => 2-Demethylmenaquinone 8 [cytosol] + H2O [periplasm] + Trimethylamine [periplasm]
   MetaNetX MNXR104881

41. NADH dehydrogenase (demethylmenaquinone-8 & 0 protons)
   2-Demethylmenaquinone 8 + H+ + NADH => 2-Demethylmenaquinol 8 + NAD+  (cytosol)
   Genes: PINHENFL_00917 or PINHENFL_01032 or PINHENFL_03814
   Rhea 30507, 30508; MetaNetX MNXR101876

42. NADPH Quinone Reductase (2-Demethylmenaquinone-8)
   2-Demethylmenaquinone 8 + H+ + NADPH => 2-Demethylmenaquinol 8 + NADP+  (cytosol)
   Genes: PINHENFL_04194
   Rhea 30511, 30512; MetaNetX MNXR101893